Threonine and Lysine Metabolism in an organism or community that the file does not name
Subsystem of E. coli iJR904 (bioasp/meneco-pp), a genome-scale metabolic model of an organism or community that the file does not name. It holds 13 reactions.
The model file names no subsystems; reactions are grouped by the subsystem or pathway that their identifiers have in BiGG, VMH, KEGG or MetaCyc, so a group may be only a fragment of its pathway.

reaction | equation | compartment | EC | gene rule | PMID
ASPK: Aspartate kinase | asp-L + ATP C10H12N5O13P3 <-> ADP C10H12N5O10P2 + 4-Phospho-L-aspartate | cytosol | 2.7.2.4 | - | -
ASAD: Aspartate-semialdehyde dehydrogenase | L-Aspartate 4-semialdehyde + NADP+ + Phosphate <-> H+ + NADPH + 4-Phospho-L-aspartate | cytosol | 1.2.1.11 | - | -
ATHRDHr: L-allo-threonine dehydrogenase | athr-L + NADP+ <-> L-2-Amino-3-oxobutanoate + H+ + NADPH | cytosol | 1.1.1.381 | - | -
AOBUTDs: L-2-amino-3-oxobutanoate decarboxylation (spontaneous) | L-2-Amino-3-oxobutanoate + H+ -> CO2 + Aminoacetone | cytosol | 1.1.1.381 | - | -
DAPDC: Diaminopimelate decarboxylase | Meso-2,6-Diaminoheptanedioate + H+ -> CO2 + lys-L | cytosol | 4.1.1.20 | - | -
DHDPRy: Dihydrodipicolinate reductase (NADPH) | 2,3-Dihydrodipicolinate + H+ + NADPH -> NADP+ + 2,3,4,5-Tetrahydrodipicolinate | cytosol | 1.3.1.26 | - | -
THDPS: Tetrahydrodipicolinate succinylase | H2O + Succinyl-CoA + 2,3,4,5-Tetrahydrodipicolinate -> N-Succinyl-2-L-amino-6-oxoheptanedioate + CoA | cytosol | 2.3.1.117 | - | -
SDPTA: Succinyldiaminopimelate transaminase | 2-Oxoglutarate + N-Succinyl-LL-2,6-diaminoheptanedioate <-> glu-L + N-Succinyl-2-L-amino-6-oxoheptanedioate | cytosol | 2.6.1.17 | - | -
HSDy: Homoserine dehydrogenase (NADPH) | hom-L + NADP+ <-> H+ + NADPH + L-Aspartate 4-semialdehyde | cytosol | 1.1.1.3 | - | -
HSK: Homoserine kinase | ATP C10H12N5O13P3 + hom-L -> ADP C10H12N5O10P2 + H+ + O-Phospho-L-homoserine | cytosol | 2.7.1.39 | - | -
THRS: Threonine synthase | H2O + O-Phospho-L-homoserine -> thr-L + Phosphate | cytosol | 4.2.3.1 | - | -
PTHRpp: Phospho-L-threonine phosphatase (periplasmic) | H2O + L-Threonine O-3-phosphate -> Phosphate + thr-L | periplasm | 3.1.3 | - | -
SDPDS: Succinyl-diaminopimelate desuccinylase | H2O + N-Succinyl-LL-2,6-diaminoheptanedioate -> Succinate + 26dap-LL | cytosol | 3.5.1.18 | - | -